H. lacustris strain nies (asaldivar93/haematococcus_lacustris): Valine, leucine and isoleucine biosynthesis
Organism: an organism or community that the file does not name
5 reactions and 4 genes.
The model file names no subsystems; reactions are grouped by the subsystem or pathway that their identifiers have in BiGG, VMH, KEGG or MetaCyc, so a group may be only a fragment of its pathway.

reaction | equation | compartment | EC | gene rule | PMID
DHADh: dihydroxy-acid dehydratase, chloroplast | (R)-2,3-Dihydroxy-3-methylpentanoate => (S)-3-Methyl-2-oxopentanoate + H2O | chloroplast | 4.2.1.9 | KAJ9526010.1 | -
TAL: threonine ammonia-lyase | L-Threonine => 2-Oxobutanoate + Ammonium | chloroplast | 4.3.1.19 | KAJ9525488.1 | -
ACAS_2ahbut: acetolactate synthase, 2-Aceto-2-hydroxybutanoate forming | 2-(alpha-Hydroxyethyl)thiamine diphosphate + 2-Oxobutanoate => (S)-2-Aceto-2-hydroxybutanoate + Thiamine diphosphate | chloroplast | 2.2.1.6 | KAJ9533369.1 | -
DHAD_3mob_h: dihydroxy-acid dehydratase, 3-Methyl-2-oxobutanoate, chloroplast | (R)-2,3-Dihydroxy-3-methylbutanoate => 3-Methyl-2-oxobutanoate + H2O | chloroplast | 4.2.1.9 | KAJ9526010.1 | -
VALTLh: valine---tRNA ligase, chloroplast | tRNA(Val) + ATP + L-Valine => L-Valyl-tRNA(Val) + AMP + H+ + Diphosphate | chloroplast | 6.1.1.9 | KAJ9530235.1 | -